A KEGG organism pathway
Organism: Methylocaldum szegediense (Prokaryotes > Bacteria > other Gammaproteobacteria > Methylocaldum) (part 1 of 3)
Derived from the reference map by orthology, which does not show that the pathway is active here.

Reaction sequence 1:
1. Pyruvate <=> (S)-2-Acetolactate. (S)-2-Acetolactate + CO2 <=> 2 Pyruvate (R00226, EC 2.2.1.6). Catalysed by acetolactate synthase I/II/III large subunit: ilvI (MSZNOR_1620); acetolactate synthase I/III small subunit: ilvH (MSZNOR_1619).
2. (S)-2-Acetolactate <=> 3-Hydroxy-3-methyl-2-oxobutanoic acid (R05071, EC 1.1.1.86). Catalysed by ketol-acid reductoisomerase: ilvC (MSZNOR_1618).
3. 3-Hydroxy-3-methyl-2-oxobutanoic acid <=> (R)-2,3-Dihydroxy-3-methylbutanoate. (R)-2,3-Dihydroxy-3-methylbutanoate + NADP+ <=> 3-Hydroxy-3-methyl-2-oxobutanoic acid + NADPH + H+ (R04440, EC 1.1.1.86). Catalysed by ketol-acid reductoisomerase: ilvC.
Alternative to steps 2-3: (S)-2-Acetolactate => (R)-2,3-Dihydroxy-3-methylbutanoate. (R)-2,3-Dihydroxy-3-methylbutanoate + NADP+ <=> (S)-2-Acetolactate + NADPH + H+ (R04439, EC 1.1.1.86). Catalysed by ketol-acid reductoisomerase: ilvC.
4. (R)-2,3-Dihydroxy-3-methylbutanoate <=> 3-Methyl-2-oxobutanoic acid. (R)-2,3-Dihydroxy-3-methylbutanoate <=> 3-Methyl-2-oxobutanoic acid + H2O (R04441, EC 4.2.1.9). Catalysed by dihydroxy-acid dehydratase: ilvD (MSZNOR_2506).
5. 3-Methyl-2-oxobutanoic acid <=> L-Valine. L-Valine + 2-Oxoglutarate <=> 3-Methyl-2-oxobutanoic acid + L-Glutamate (R01214, EC 2.6.1.42). Catalysed by branched-chain amino acid aminotransferase: ilvE (MSZNOR_1197).
6. New starting compound: 2-Oxobutanoate <=> (S)-2-Aceto-2-hydroxybutanoate. Pyruvate + 2-Oxobutanoate <=> (S)-2-Aceto-2-hydroxybutanoate + CO2 (R08648, EC 2.2.1.6). Catalysed by acetolactate synthase I/II/III large subunit: ilvI; acetolactate synthase I/III small subunit: ilvH.
7. (S)-2-Aceto-2-hydroxybutanoate <=> (R)-3-Hydroxy-3-methyl-2-oxopentanoate (R05069, EC 1.1.1.86). Catalysed by ketol-acid reductoisomerase: ilvC.
8. (R)-3-Hydroxy-3-methyl-2-oxopentanoate <=> (R)-2,3-Dihydroxy-3-methylpentanoate. (R)-2,3-Dihydroxy-3-methylpentanoate + NADP+ <=> (R)-3-Hydroxy-3-methyl-2-oxopentanoate + NADPH + H+ (R05068, EC 1.1.1.86). Catalysed by ketol-acid reductoisomerase: ilvC.
9. (R)-2,3-Dihydroxy-3-methylpentanoate <=> (S)-3-Methyl-2-oxopentanoic acid. (R)-2,3-Dihydroxy-3-methylpentanoate <=> (S)-3-Methyl-2-oxopentanoic acid + H2O (R05070, EC 4.2.1.9). Catalysed by dihydroxy-acid dehydratase: ilvD.
10. (S)-3-Methyl-2-oxopentanoic acid <=> L-Isoleucine. L-Isoleucine + 2-Oxoglutarate <=> (S)-3-Methyl-2-oxopentanoic acid + L-Glutamate (R02199, EC 2.6.1.42). Catalysed by branched-chain amino acid aminotransferase: ilvE.

Reaction sequence 2:
1. 5-Phospho-alpha-D-ribose 1-diphosphate <=> 1-(5-Phospho-D-ribosyl)-ATP. 1-(5-Phospho-D-ribosyl)-ATP + Diphosphate <=> ATP + 5-Phospho-alpha-D-ribose 1-diphosphate (R01071, EC 2.4.2.17). Catalysed by ATP phosphoribosyltransferase: hisG (MSZNOR_2033); ATP phosphoribosyltransferase regulatory subunit: hisZ (MSZNOR_0225).
2. 1-(5-Phospho-D-ribosyl)-ATP <=> Phosphoribosyl-AMP. 1-(5-Phospho-D-ribosyl)-ATP + H2O <=> Phosphoribosyl-AMP + Diphosphate (R04035, EC 3.6.1.31). Catalysed by phosphoribosyl-ATP pyrophosphohydrolase: hisE (MSZNOR_4208).
3. Phosphoribosyl-AMP <=> 5-(5-Phospho-D-ribosylaminoformimino)-1-(5-phosphoribosyl)-imidazole-4-carboxamide. Phosphoribosyl-AMP + H2O <=> 5-(5-Phospho-D-ribosylaminoformimino)-1-(5-phosphoribosyl)-imidazole-4-carboxamide (R04037, EC 3.5.4.19). Catalysed by phosphoribosyl-AMP cyclohydrolase: hisI (MSZNOR_4207).
4. 5-(5-Phospho-D-ribosylaminoformimino)-1-(5-phosphoribosyl)-imidazole-4-carboxamide <=> N-(5'-Phospho-D-1'-ribulosylformimino)-5-amino-1-(5''-phospho-D-ribosyl)-4-imidazolecarboxamide (R04640, EC 5.3.1.16). Catalysed by phosphoribosylformimino-5-aminoimidazole carboxamide ribotide isomerase: MSZNOR_2913, hisA (MSZNOR_4205).
5. N-(5'-Phospho-D-1'-ribulosylformimino)-5-amino-1-(5''-phospho-D-ribosyl)-4-imidazolecarboxamide <=> D-erythro-1-(Imidazol-4-yl)glycerol 3-phosphate. N-(5'-Phospho-D-1'-ribulosylformimino)-5-amino-1-(5''-phospho-D-ribosyl)-4-imidazolecarboxamide + L-Glutamine <=> D-erythro-1-(Imidazol-4-yl)glycerol 3-phosphate + 1-(5'-Phosphoribosyl)-5-amino-4-imidazolecarboxamide + L-Glutamate (R04558, EC 4.3.2.10). Catalysed by imidazole glycerol-phosphate synthase subunit HisF: hisF (MSZNOR_4206); imidazole glycerol-phosphate synthase subunit HisH: hisH (MSZNOR_4204).
6. D-erythro-1-(Imidazol-4-yl)glycerol 3-phosphate <=> 3-(Imidazol-4-yl)-2-oxopropyl phosphate. D-erythro-1-(Imidazol-4-yl)glycerol 3-phosphate <=> 3-(Imidazol-4-yl)-2-oxopropyl phosphate + H2O (R03457, EC 4.2.1.19). Catalysed by imidazoleglycerol-phosphate dehydratase: hisB (MSZNOR_4203).
7. 3-(Imidazol-4-yl)-2-oxopropyl phosphate <=> L-Histidinol phosphate. L-Histidinol phosphate + 2-Oxoglutarate <=> 3-(Imidazol-4-yl)-2-oxopropyl phosphate + L-Glutamate (R03243, EC 2.6.1.9). Catalysed by histidinol-phosphate aminotransferase: MSZNOR_1273, hisC (MSZNOR_2031), hisC (MSZNOR_3537).
8. L-Histidinol phosphate <=> L-Histidinol. L-Histidinol phosphate + H2O <=> L-Histidinol + Orthophosphate (R03013, EC 3.1.3.15). Catalysed by histidinol-phosphatase: MSZNOR_4582.
9. L-Histidinol <=> L-Histidinal. L-Histidinol + NAD+ <=> L-Histidinal + NADH + H+ (R03012, EC 1.1.1.23). Catalysed by histidinol dehydrogenase: hisD (MSZNOR_2032).
10. L-Histidinal <=> L-Histidine. L-Histidinal + H2O + NAD+ <=> L-Histidine + NADH + H+ (R01163, EC 1.1.1.23). Catalysed by histidinol dehydrogenase: hisD.

Reaction sequence 3:
1. L-Glutamate <=> L-Glutamyl-tRNA(Glu). tRNA(Glu) + L-Glutamate + ATP <=> L-Glutamyl-tRNA(Glu) + Diphosphate + AMP (R05578, EC 6.1.1.17). Catalysed by glutamyl-tRNA synthetase: gltX (MSZNOR_5042).
2. L-Glutamyl-tRNA(Glu) <=> (S)-4-Amino-5-oxopentanoate. L-Glutamyl-tRNA(Glu) + NADPH + H+ <=> (S)-4-Amino-5-oxopentanoate + tRNA(Glu) + NADP+ (R04109, EC 1.2.1.70). Catalysed by glutamyl-tRNA reductase: hemA (MSZNOR_2791).
3. (S)-4-Amino-5-oxopentanoate <=> 5-Aminolevulinate. 5-Aminolevulinate <=> (S)-4-Amino-5-oxopentanoate (R02272, EC 5.4.3.8). Catalysed by glutamate-1-semialdehyde 2,1-aminomutase: hemL (MSZNOR_1646).
4. 5-Aminolevulinate <=> Porphobilinogen. 2 5-Aminolevulinate <=> Porphobilinogen + 2 H2O (R00036, EC 4.2.1.24). Catalysed by porphobilinogen synthase: hemB (MSZNOR_4213).
5. Porphobilinogen <=> Hydroxymethylbilane. 4 Porphobilinogen + H2O <=> Hydroxymethylbilane + 4 Ammonia (R00084, EC 2.5.1.61). Catalysed by hydroxymethylbilane synthase: hemC (MSZNOR_4029).
6. Hydroxymethylbilane <=> Uroporphyrinogen III. Hydroxymethylbilane <=> Uroporphyrinogen III + H2O (R03165, EC 4.2.1.75). Catalysed by uroporphyrinogen-III synthase: MSZNOR_4028; uroporphyrinogen III methyltransferase / synthase: MSZNOR_4027.
7. Uroporphyrinogen III <=> Coproporphyrinogen III. Uroporphyrinogen III <=> Coproporphyrinogen III + 4 CO2 (R03197, EC 4.1.1.37). Catalysed by uroporphyrinogen decarboxylase: hemE (MSZNOR_3827).
8. Coproporphyrinogen III <=> Protoporphyrinogen IX. Coproporphyrinogen III + Oxygen <=> Protoporphyrinogen IX + 2 CO2 + 2 H2O (R03220, EC 1.3.3.3). Catalysed by coproporphyrinogen III oxidase: hemF (MSZNOR_4215).
9. Protoporphyrinogen IX => Protoporphyrin. Protoporphyrinogen IX + 3 Acceptor <=> Protoporphyrin + 3 Reduced acceptor (R12605, EC 1.3.99.-). Catalysed by protoporphyrinogen IX oxidase: MSZNOR_0515.
10. Protoporphyrin <=> Heme. Protoporphyrin + Fe2+ <=> Heme + 2 H+ (R00310, EC 4.98.1.1). Catalysed by protoporphyrin/coproporphyrin ferrochelatase: hemH (MSZNOR_1142).

Reaction sequence 4:
1. L-Glutamyl-tRNA(Glu) <=> (S)-4-Amino-5-oxopentanoate. Reaction R04109 (hemA), as in step 2 of reaction sequence 3.
2. (S)-4-Amino-5-oxopentanoate <=> 5-Aminolevulinate. Reaction R02272 (hemL), as in step 3 of reaction sequence 3.
3. 5-Aminolevulinate <=> Porphobilinogen. Reaction R00036 (hemB), as in step 4 of reaction sequence 3.
4. Porphobilinogen <=> Hydroxymethylbilane. Reaction R00084 (hemC), as in step 5 of reaction sequence 3.
5. Hydroxymethylbilane <=> Uroporphyrinogen III. Reaction R03165 (MSZNOR_4028, MSZNOR_4027), as in step 6 of reaction sequence 3.
6. Uroporphyrinogen III <=> Precorrin 2. 2 S-Adenosyl-L-methionine + Uroporphyrinogen III <=> 2 S-Adenosyl-L-homocysteine + Precorrin 2 (R03194, EC 2.1.1.107). Catalysed by uroporphyrin-III C-methyltransferase / precorrin-2 dehydrogenase / sirohydrochlorin ferrochelatase: cysG (MSZNOR_4580); uroporphyrinogen III methyltransferase / synthase: MSZNOR_4027.
7. Precorrin 2 <=> Sirohydrochlorin. Precorrin 2 + NAD+ <=> Sirohydrochlorin + NADH + H+ (R03947, EC 1.3.1.76). Catalysed by uroporphyrin-III C-methyltransferase / precorrin-2 dehydrogenase / sirohydrochlorin ferrochelatase: cysG.
8. Sirohydrochlorin <=> Siroheme. Siroheme + 2 H+ <=> Fe2+ + Sirohydrochlorin (R02864, EC 4.99.1.4). Catalysed by uroporphyrin-III C-methyltransferase / precorrin-2 dehydrogenase / sirohydrochlorin ferrochelatase: cysG.

Reaction sequence 5:
1. Phosphoenolpyruvate + D-Erythrose 4-phosphate <=> 2-Dehydro-3-deoxy-D-arabino-heptonate 7-phosphate. Phosphoenolpyruvate + D-Erythrose 4-phosphate + H2O <=> 2-Dehydro-3-deoxy-D-arabino-heptonate 7-phosphate + Orthophosphate (R01826, EC 2.5.1.54). Catalysed by 3-deoxy-7-phosphoheptulonate synthase: aroG (MSZNOR_3682).
2. 2-Dehydro-3-deoxy-D-arabino-heptonate 7-phosphate <=> 3-Dehydroquinate. 2-Dehydro-3-deoxy-D-arabino-heptonate 7-phosphate <=> 3-Dehydroquinate + Orthophosphate (R03083, EC 4.2.3.4). Catalysed by 3-dehydroquinate synthase: aroB (MSZNOR_3825).
3. 3-Dehydroquinate <=> 3-Dehydroshikimate. 3-Dehydroquinate <=> 3-Dehydroshikimate + H2O (R03084, EC 4.2.1.10). Catalysed by 3-dehydroquinate dehydratase II: aroQ (MSZNOR_1346).
4. 3-Dehydroshikimate <=> Shikimate. Shikimate + NADP+ <=> 3-Dehydroshikimate + NADPH + H+ (R02413, EC 1.1.1.25). Catalysed by shikimate dehydrogenase: aroE (MSZNOR_4212).
5. Shikimate <=> Shikimate 3-phosphate. ATP + Shikimate <=> ADP + Shikimate 3-phosphate (R02412, EC 2.7.1.71). Catalysed by shikimate kinase: aroK (MSZNOR_3824).
6. Shikimate 3-phosphate <=> 5-O-(1-Carboxyvinyl)-3-phosphoshikimate. Phosphoenolpyruvate + Shikimate 3-phosphate <=> Orthophosphate + 5-O-(1-Carboxyvinyl)-3-phosphoshikimate (R03460, EC 2.5.1.19). Catalysed by 3-phosphoshikimate 1-carboxyvinyltransferase: aroA (MSZNOR_3539).
7. 5-O-(1-Carboxyvinyl)-3-phosphoshikimate <=> Chorismate. 5-O-(1-Carboxyvinyl)-3-phosphoshikimate <=> Chorismate + Orthophosphate (R01714, EC 4.2.3.5). Catalysed by chorismate synthase: aroC (MSZNOR_4915).

Reaction sequence 6:
1. Chorismate <=> Anthranilate. Chorismate + Ammonia <=> Anthranilate + Pyruvate + H2O (R00985, EC 4.1.3.27). Catalysed by anthranilate synthase component I: trpE (MSZNOR_1330); anthranilate synthase component II: pabA (MSZNOR_1331). Alternatively: Chorismate + L-Glutamine <=> Anthranilate + Pyruvate + L-Glutamate (R00986, EC 4.1.3.27). Catalysed by anthranilate synthase component I: trpE; anthranilate synthase component II: pabA.
2. Anthranilate <=> N-(5-Phospho-D-ribosyl)anthranilate. N-(5-Phospho-D-ribosyl)anthranilate + Diphosphate <=> Anthranilate + 5-Phospho-alpha-D-ribose 1-diphosphate (R01073, EC 2.4.2.18). Catalysed by anthranilate phosphoribosyltransferase: trpD (MSZNOR_1332).
3. N-(5-Phospho-D-ribosyl)anthranilate <=> 1-(2-Carboxyphenylamino)-1-deoxy-D-ribulose 5-phosphate (R03509, EC 5.3.1.24). Catalysed by phosphoribosylanthranilate isomerase: trpF (MSZNOR_0580).
4. 1-(2-Carboxyphenylamino)-1-deoxy-D-ribulose 5-phosphate <=> Indoleglycerol phosphate. 1-(2-Carboxyphenylamino)-1-deoxy-D-ribulose 5-phosphate <=> Indoleglycerol phosphate + CO2 + H2O (R03508, EC 4.1.1.48). Catalysed by indole-3-glycerol phosphate synthase: trpC (MSZNOR_1333).
5. Indoleglycerol phosphate <=> L-Tryptophan. L-Serine + Indoleglycerol phosphate <=> L-Tryptophan + D-Glyceraldehyde 3-phosphate + H2O (R02722, EC 4.2.1.20). Catalysed by tryptophan synthase alpha chain: trpA (MSZNOR_0582); tryptophan synthase beta chain: trpB (MSZNOR_0581).

Reaction sequence 7:
1. L-Valine <=> 3-Methyl-2-oxobutanoic acid. Reaction R01214 (ilvE), as in step 5 of reaction sequence 1.
2. 3-Methyl-2-oxobutanoic acid <=> 2-Dehydropantoate. 5,10-Methylenetetrahydrofolate + 3-Methyl-2-oxobutanoic acid + H2O <=> Tetrahydrofolate + 2-Dehydropantoate (R01226, EC 2.1.2.11). Catalysed by 3-methyl-2-oxobutanoate hydroxymethyltransferase: panB (MSZNOR_1180), panB (MSZNOR_4223).
3. 2-Dehydropantoate <=> (R)-Pantoate. (R)-Pantoate + NADP+ <=> 2-Dehydropantoate + NADPH + H+ (R02472, EC 1.1.1.169). Catalysed by 2-dehydropantoate 2-reductase: MSZNOR_4493.
4. New starting compound: L-Aspartate <=> beta-Alanine. L-Aspartate <=> beta-Alanine + CO2 (R00489, EC 4.1.1.11). Catalysed by aspartate 1-decarboxylase: panD (MSZNOR_3594).
5. (R)-Pantoate + beta-Alanine <=> Pantothenate. ATP + (R)-Pantoate + beta-Alanine <=> AMP + Diphosphate + Pantothenate (R02473, EC 6.3.2.1). Catalysed by pantoate--beta-alanine ligase: panC (MSZNOR_4224).

Reaction sequence 8 (genes listed for only part of it):
1. D-Glucose 1-phosphate <=> ADP-glucose. ATP + D-Glucose 1-phosphate <=> Diphosphate + ADP-glucose (R00948, EC 2.7.7.27). Catalysed by glucose-1-phosphate adenylyltransferase: glgC (MSZNOR_0194), MSZNOR_4447.
2. ADP-glucose <=> Amylose. ADP-glucose + Amylose <=> ADP + Amylose (R02421, EC 2.4.1.21). Catalysed by starch synthase: glgA (MSZNOR_0196), MSZNOR_4104.
3. Amylose <=> Starch (R02110, EC 2.4.1.18). Catalysed by 1,4-alpha-glucan branching enzyme: glgB (MSZNOR_0195).
4. Starch <=> Maltodextrin. Starch + n H2O <=> (n+1) Maltodextrin (R11261, EC 3.2.1.68). Catalysed by isoamylase: glgX (MSZNOR_2635).
5. Maltodextrin <=> 1-alpha-D-[(1->4)-alpha-D-Glucosyl](n-1)-alpha-D-glucopyranoside. Reaction R01824. No gene is listed for this step.
6. 1-alpha-D-[(1->4)-alpha-D-Glucosyl](n-1)-alpha-D-glucopyranoside <=> alpha,alpha-Trehalose. 1-alpha-D-[(1->4)-alpha-D-Glucosyl](n-1)-alpha-D-glucopyranoside + H2O <=> alpha,alpha-Trehalose + Maltodextrin (R11256, EC 3.2.1.141). Catalysed by maltooligosyltrehalose trehalohydrolase: treZ (MSZNOR_3779).

Reaction sequence 9:
1. 3-Methyl-2-oxobutanoic acid + Acetyl-CoA <=> alpha-Isopropylmalate. alpha-Isopropylmalate + CoA <=> Acetyl-CoA + 3-Methyl-2-oxobutanoic acid + H2O (R01213, EC 2.3.3.13). Catalysed by 2-isopropylmalate synthase: leuA (MSZNOR_1615), leuA (MSZNOR_2279).
2. alpha-Isopropylmalate <=> (2R,3S)-3-Isopropylmalate. alpha-Isopropylmalate <=> 2-Isopropylmaleate + H2O (R03968, EC 4.2.1.33). Catalysed by 3-isopropylmalate/(R)-2-methylmalate dehydratase large subunit: leuC (MSZNOR_1150); 3-isopropylmalate/(R)-2-methylmalate dehydratase small subunit: leuD (MSZNOR_1149). Then: (2R,3S)-3-Isopropylmalate <=> 2-Isopropylmaleate + H2O (R04001, EC 4.2.1.33). Catalysed by 3-isopropylmalate/(R)-2-methylmalate dehydratase large subunit: leuC; 3-isopropylmalate/(R)-2-methylmalate dehydratase small subunit: leuD.
3. (2R,3S)-3-Isopropylmalate => 4-Methyl-2-oxopentanoate. (2R,3S)-3-Isopropylmalate + NAD+ <=> (2S)-2-Isopropyl-3-oxosuccinate + NADH + H+ (R04426, EC 1.1.1.85). Catalysed by 3-isopropylmalate dehydrogenase: leuB (MSZNOR_1148). Then: 4-Methyl-2-oxopentanoate + CO2 <=> (2S)-2-Isopropyl-3-oxosuccinate (R01652). Non-enzymatic.

Reaction sequence 10:
1. D-Glucose 1-phosphate <=> dTDP-glucose. dTTP + D-Glucose 1-phosphate <=> Diphosphate + dTDP-glucose (R02328, EC 2.7.7.24). Catalysed by glucose-1-phosphate thymidylyltransferase: rfbA (MSZNOR_3874).
2. dTDP-glucose <=> dTDP-4-oxo-6-deoxy-D-glucose. dTDP-glucose <=> dTDP-4-oxo-6-deoxy-D-glucose + H2O (R06513, EC 4.2.1.46). Catalysed by dTDP-glucose 4,6-dehydratase: rffG (MSZNOR_3875).
3. dTDP-4-oxo-6-deoxy-D-glucose <=> dTDP-4-dehydro-beta-L-rhamnose (R06514, EC 5.1.3.13). Catalysed by dTDP-4-dehydrorhamnose 3,5-epimerase: rfbC (MSZNOR_3873).
4. dTDP-4-dehydro-beta-L-rhamnose <=> dTDP-L-rhamnose. dTDP-L-rhamnose + NADP+ <=> dTDP-4-dehydro-beta-L-rhamnose + NADPH + H+ (R02777, EC 1.1.1.133). Catalysed by dTDP-4-dehydrorhamnose reductase: rfbD (MSZNOR_3872).

Reaction sequence 11 (genes listed for only part of it):
1. GTP <=> 2,5-Diamino-6-(5-phospho-D-ribosylamino)pyrimidin-4(3H)-one. GTP + 4 H2O <=> Formate + 2,5-Diamino-6-(5-phospho-D-ribosylamino)pyrimidin-4(3H)-one + 2 Orthophosphate (R00425, EC 3.5.4.25). Catalysed by 3,4-dihydroxy 2-butanone 4-phosphate synthase / GTP cyclohydrolase II: ribB (MSZNOR_0953), ribBA (MSZNOR_4985).
2. 2,5-Diamino-6-(5-phospho-D-ribosylamino)pyrimidin-4(3H)-one <=> 5-Amino-6-(5'-phosphoribosylamino)uracil. 2,5-Diamino-6-(5-phospho-D-ribosylamino)pyrimidin-4(3H)-one + H2O <=> 5-Amino-6-(5'-phosphoribosylamino)uracil + Ammonia (R03459, EC 3.5.4.26). Catalysed by diaminohydroxyphosphoribosylaminopyrimidine deaminase / 5-amino-6-(5-phosphoribosylamino)uracil reductase: ribD (MSZNOR_0955).
3. 5-Amino-6-(5'-phosphoribosylamino)uracil <=> 5-Amino-6-(5'-phospho-D-ribitylamino)uracil. 5-Amino-6-(5'-phospho-D-ribitylamino)uracil + NADP+ <=> 5-Amino-6-(5'-phosphoribosylamino)uracil + NADPH + H+ (R03458, EC 1.1.1.193). Catalysed by diaminohydroxyphosphoribosylaminopyrimidine deaminase / 5-amino-6-(5-phosphoribosylamino)uracil reductase: ribD.
4. 5-Amino-6-(5'-phospho-D-ribitylamino)uracil <=> 5-Amino-6-(1-D-ribitylamino)uracil. Reaction R07280. No gene is listed for this step.
5. New starting compound: D-Ribulose 5-phosphate <=> L-3,4-Dihydroxybutan-2-one 4-phosphate. D-Ribulose 5-phosphate <=> L-3,4-Dihydroxybutan-2-one 4-phosphate + Formate (R07281, EC 4.1.99.12). Catalysed by 3,4-dihydroxy 2-butanone 4-phosphate synthase / GTP cyclohydrolase II: ribB, ribBA.
6. 5-Amino-6-(1-D-ribitylamino)uracil + L-3,4-Dihydroxybutan-2-one 4-phosphate <=> 6,7-Dimethyl-8-(D-ribityl)lumazine. 5-Amino-6-(1-D-ribitylamino)uracil + L-3,4-Dihydroxybutan-2-one 4-phosphate <=> 6,7-Dimethyl-8-(D-ribityl)lumazine + 2 H2O + Orthophosphate (R04457, EC 2.5.1.78). Catalysed by 6,7-dimethyl-8-ribityllumazine synthase: ribE (MSZNOR_0952).
7. 6,7-Dimethyl-8-(D-ribityl)lumazine <=> Riboflavin. 2 6,7-Dimethyl-8-(D-ribityl)lumazine <=> Riboflavin + 5-Amino-6-(1-D-ribitylamino)uracil (R00066, EC 2.5.1.9). Catalysed by riboflavin synthase: ribE (MSZNOR_0954).
8. Riboflavin <=> FMN. ATP + Riboflavin <=> ADP + FMN (R00549, EC 2.7.1.26). Catalysed by riboflavin kinase / FMN adenylyltransferase: ribF (MSZNOR_2930).
9. FMN <=> FAD. ATP + FMN <=> Diphosphate + FAD (R00161, EC 2.7.7.2). Catalysed by riboflavin kinase / FMN adenylyltransferase: ribF.

Reaction sequence 12 (genes listed for only part of it):
1. Chorismate <=> 4-Hydroxybenzoate. 4-Hydroxybenzoate + Pyruvate <=> Chorismate (R01302, EC 4.1.3.40). Catalysed by chorismate lyase: ubiC (MSZNOR_1179); chorismate lyase / 3-hydroxybenzoate synthase: MSZNOR_3700.
2. 4-Hydroxybenzoate + all-trans-Polyprenyl diphosphate <=> 4-Hydroxy-3-polyprenylbenzoate. all-trans-Polyprenyl diphosphate + 4-Hydroxybenzoate <=> 4-Hydroxy-3-polyprenylbenzoate + Diphosphate (R05000, EC 2.5.1.39). Catalysed by 4-hydroxybenzoate polyprenyltransferase: ubiA (MSZNOR_1178).
3. 4-Hydroxy-3-polyprenylbenzoate <=> 2-Polyprenylphenol. 2-Polyprenylphenol + CO2 <=> 4-Hydroxy-3-polyprenylbenzoate (R04985, EC 4.1.1.98). Catalysed by 4-hydroxy-3-polyprenylbenzoate decarboxylase: ubiD (MSZNOR_3061); flavin prenyltransferase: ubiX (MSZNOR_4950).
4. 2-Polyprenylphenol <=> 2-Polyprenyl-6-hydroxyphenol. Reaction R08768. No gene is listed for this step.
5. 2-Polyprenyl-6-hydroxyphenol <=> 2-Polyprenyl-6-methoxyphenol. 2-Polyprenyl-6-hydroxyphenol + S-Adenosyl-L-methionine <=> 2-Polyprenyl-6-methoxyphenol + S-Adenosyl-L-homocysteine (R08769, EC 2.1.1.222). Catalysed by 2-polyprenyl-6-hydroxyphenyl methylase / 3-demethylubiquinone-9 3-methyltransferase: ubiG (MSZNOR_1248), ubiG (MSZNOR_4922).
6. 2-Polyprenyl-6-methoxyphenol <=> 2-Methoxy-6-all-trans-polyprenyl-1,4-benzoquinol. 2-Polyprenyl-6-methoxyphenol + Oxygen <=> 2-Methoxy-6-all-trans-polyprenyl-1,4-benzoquinol + H2O (R12658, EC 1.14.13.-). Catalysed by 2-octaprenyl-6-methoxyphenol hydroxylase: ubiH (MSZNOR_2828).
7. 2-Methoxy-6-all-trans-polyprenyl-1,4-benzoquinol <=> 5-Methoxy-2-methyl-3-(all-trans-polyprenyl)benzene-1,4-diol. S-Adenosyl-L-methionine + 2-Methoxy-6-all-trans-polyprenyl-1,4-benzoquinol <=> S-Adenosyl-L-homocysteine + 5-Methoxy-2-methyl-3-(all-trans-polyprenyl)benzene-1,4-diol (R09737, EC 2.1.1.201). Catalysed by demethylmenaquinone methyltransferase / 2-methoxy-6-polyprenyl-1,4-benzoquinol methylase: ubiE (MSZNOR_1188), MSZNOR_2085.
8. 5-Methoxy-2-methyl-3-(all-trans-polyprenyl)benzene-1,4-diol <=> 3-Demethylubiquinol. 5-Methoxy-2-methyl-3-(all-trans-polyprenyl)benzene-1,4-diol + Reduced acceptor + Oxygen <=> 3-Demethylubiquinol + Acceptor + H2O (R12067, EC 1.14.99.60). Catalysed by 3-demethoxyubiquinol 3-hydroxylase: ubiF (MSZNOR_1156).
9. 3-Demethylubiquinol <=> Ubiquinol. S-Adenosyl-L-methionine + 3-Demethylubiquinol <=> S-Adenosyl-L-homocysteine + Ubiquinol (R12657, EC 2.1.1.64). Catalysed by 2-polyprenyl-6-hydroxyphenyl methylase / 3-demethylubiquinone-9 3-methyltransferase: ubiG.

Reaction sequence 13 (genes listed for only part of it):
1. D-Glyceraldehyde 3-phosphate + Pyruvate <=> 1-Deoxy-D-xylulose 5-phosphate. Pyruvate + D-Glyceraldehyde 3-phosphate <=> 1-Deoxy-D-xylulose 5-phosphate + CO2 (R05636, EC 2.2.1.7). Catalysed by 1-deoxy-D-xylulose-5-phosphate synthase: dxs (MSZNOR_4588).
2. 1-Deoxy-D-xylulose 5-phosphate <=> 2-C-Methyl-D-erythritol 4-phosphate. 2-C-Methyl-D-erythritol 4-phosphate + NADP+ <=> 1-Deoxy-D-xylulose 5-phosphate + NADPH + H+ (R05688, EC 1.1.1.267). Catalysed by 1-deoxy-D-xylulose-5-phosphate reductoisomerase: dxr (MSZNOR_3624).
3. 2-C-Methyl-D-erythritol 4-phosphate <=> 4-(Cytidine 5'-diphospho)-2-C-methyl-D-erythritol. 2-C-Methyl-D-erythritol 4-phosphate + CTP <=> 4-(Cytidine 5'-diphospho)-2-C-methyl-D-erythritol + Diphosphate (R05633, EC 2.7.7.60). Catalysed by 2-C-methyl-D-erythritol 4-phosphate cytidylyltransferase: ispD (MSZNOR_4501).
4. 4-(Cytidine 5'-diphospho)-2-C-methyl-D-erythritol <=> 2-Phospho-4-(cytidine 5'-diphospho)-2-C-methyl-D-erythritol. 4-(Cytidine 5'-diphospho)-2-C-methyl-D-erythritol + ATP <=> 2-Phospho-4-(cytidine 5'-diphospho)-2-C-methyl-D-erythritol + ADP (R05634, EC 2.7.1.148). Catalysed by 4-diphosphocytidyl-2-C-methyl-D-erythritol kinase: ispE (MSZNOR_2788).
5. 2-Phospho-4-(cytidine 5'-diphospho)-2-C-methyl-D-erythritol <=> 2-C-Methyl-D-erythritol 2,4-cyclodiphosphate. 2-Phospho-4-(cytidine 5'-diphospho)-2-C-methyl-D-erythritol <=> 2-C-Methyl-D-erythritol 2,4-cyclodiphosphate + CMP (R05637, EC 4.6.1.12). Catalysed by 2-C-methyl-D-erythritol 2,4-cyclodiphosphate synthase: ispF (MSZNOR_4500).
6. 2-C-Methyl-D-erythritol 2,4-cyclodiphosphate <=> 1-Hydroxy-2-methyl-2-butenyl 4-diphosphate. 2-C-Methyl-D-erythritol 2,4-cyclodiphosphate + 2 Reduced ferredoxin <=> 1-Hydroxy-2-methyl-2-butenyl 4-diphosphate + H2O + 2 Oxidized ferredoxin (R08689, EC 1.17.7.1). Catalysed by (E)-4-hydroxy-3-methylbut-2-enyl-diphosphate synthase: ispG (MSZNOR_0595). Alternatively: 1-Hydroxy-2-methyl-2-butenyl 4-diphosphate + H2O + Oxidized flavodoxin <=> 2-C-Methyl-D-erythritol 2,4-cyclodiphosphate + Reduced flavodoxin (R10859, EC 1.17.7.3). Catalysed by (E)-4-hydroxy-3-methylbut-2-enyl-diphosphate synthase: ispG.
7. 1-Hydroxy-2-methyl-2-butenyl 4-diphosphate <=> Isopentenyl diphosphate. 1-Hydroxy-2-methyl-2-butenyl 4-diphosphate + 2 Reduced ferredoxin + 2 H+ <=> Isopentenyl diphosphate + 2 Oxidized ferredoxin + H2O (R05884, EC 1.17.7.4). Catalysed by 4-hydroxy-3-methylbut-2-en-1-yl diphosphate reductase: ispH (MSZNOR_4933).
8. Isopentenyl diphosphate <=> Dimethylallyl diphosphate. Reaction R01123. No gene is listed for this step.

Reaction sequence 14 (genes listed for only part of it):
1. D-Ribulose 1,5-bisphosphate <=> 2-Phosphoglycolate + 3-Phospho-D-glycerate. D-Ribulose 1,5-bisphosphate + Oxygen <=> 3-Phospho-D-glycerate + 2-Phosphoglycolate (R03140, EC 4.1.1.39). Catalysed by ribulose-bisphosphate carboxylase large chain: cbbL (MSZNOR_1352); ribulose-bisphosphate carboxylase small chain: cbbS (MSZNOR_1353).
2. 2-Phosphoglycolate <=> Glycolate. 2-Phosphoglycolate + H2O <=> Glycolate + Orthophosphate (R01334, EC 3.1.3.18). Catalysed by phosphoglycolate phosphatase: gph (MSZNOR_1329), MSZNOR_3559.
3. Glycolate + Oxygen <=> Glyoxylate + Hydrogen peroxide (R00475, EC 1.1.3.15). Catalysed by glycolate dehydrogenase FAD-linked subunit: glcD (MSZNOR_0377); glycolate dehydrogenase FAD-binding subunit: glcE (MSZNOR_0378); glycolate dehydrogenase iron-sulfur subunit: glcF (MSZNOR_0379), MSZNOR_2545.
4. Hydrogen peroxide <=> Oxygen. Reaction R00009. No gene is listed for this step.
5. From the product of step 3: Glyoxylate + L-Glutamate <=> 2-Oxoglutarate + Glycine. Glycine + 2-Oxoglutarate <=> Glyoxylate + L-Glutamate (R00372, EC 2.6.1.44, 2.6.1.-). Catalysed by alanine-glyoxylate transaminase / serine-glyoxylate transaminase / serine-pyruvate transaminase: sgaA (MSZNOR_1686), MSZNOR_1689; 2-aminoadipate transaminase: MSZNOR_2560.

The pathway described above: Biosynthesis of secondary metabolites - Methylocaldum szegediense
KEGG pathway msze01110
Class: Pathway map
